Pathway: Pantothenate and CoA biosynthesis - Sphingobium sp. RAC03
KEGG pathway sphr00770
Organism: Sphingobium sp. RAC03 (Prokaryotes > Bacteria > Alphaproteobacteria > Sphingobium)
Projected from a reference pathway through KEGG orthologs, so not all of it need apply to this organism.
Class: Metabolism > Metabolism of cofactors and vitamins

Coenzyme A biosynthesis, pantothenate => CoA (module M00120, complete in this genome):
Step 1: Pantothenate => D-4'-Phosphopantothenate. ATP + Pantothenate <=> ADP + D-4'-Phosphopantothenate (R03018, EC 2.7.1.33). Catalysed by type III pantothenate kinase: coaX (BSY17_152).
Step 2: D-4'-Phosphopantothenate => (R)-4'-Phosphopantothenoyl-L-cysteine. CTP + D-4'-Phosphopantothenate + L-Cysteine <=> CMP + Diphosphate + (R)-4'-Phosphopantothenoyl-L-cysteine (R04231, EC 6.3.2.5). Catalysed by phosphopantothenoylcysteine decarboxylase / phosphopantothenate---cysteine ligase: coaBC (BSY17_770).
Step 3: (R)-4'-Phosphopantothenoyl-L-cysteine => Pantetheine 4'-phosphate. (R)-4'-Phosphopantothenoyl-L-cysteine <=> Pantetheine 4'-phosphate + CO2 (R03269, EC 4.1.1.36). Catalysed by phosphopantothenoylcysteine decarboxylase / phosphopantothenate---cysteine ligase: coaBC.
Step 4: Pantetheine 4'-phosphate <=> Dephospho-CoA. ATP + Pantetheine 4'-phosphate <=> Diphosphate + Dephospho-CoA (R03035, EC 2.7.7.3). Catalysed by pantetheine-phosphate adenylyltransferase: coaD (BSY17_2766).
Step 5: Dephospho-CoA => CoA. ATP + Dephospho-CoA <=> ADP + CoA (R00130, EC 2.7.1.24). Catalysed by dephospho-CoA kinase: coaE (BSY17_1439).

Pantothenate biosynthesis, valine/L-aspartate => pantothenate (module M00119, partly present):
Step 1: L-Valine <=> 3-Methyl-2-oxobutanoic acid. L-Valine + 2-Oxoglutarate <=> 3-Methyl-2-oxobutanoic acid + L-Glutamate (R01214, EC 2.6.1.42). Catalysed by branched-chain amino acid aminotransferase: ilvE (BSY17_1750).
Step 2: 3-Methyl-2-oxobutanoic acid => 2-Dehydropantoate. 5,10-Methylenetetrahydrofolate + 3-Methyl-2-oxobutanoic acid + H2O <=> Tetrahydrofolate + 2-Dehydropantoate (R01226, EC 2.1.2.11). Catalysed by 3-methyl-2-oxobutanoate hydroxymethyltransferase: panB (BSY17_2055).
Step 3: 2-Dehydropantoate <=> (R)-Pantoate. Reaction R02472. No gene is listed for this step.
Step 4: New starting compound: L-Aspartate => beta-Alanine. Reaction R00489. No gene is listed for this step.
Step 5: (R)-Pantoate + beta-Alanine => Pantothenate. ATP + (R)-Pantoate + beta-Alanine <=> AMP + Diphosphate + Pantothenate (R02473, EC 6.3.2.1). Catalysed by pantoate--beta-alanine ligase: panC (BSY17_1445).

Further reactions:
3-Aminopropanal => beta-Alanine. 3-Aminopropanal + NAD+ + H2O <=> beta-Alanine + NADH + H+ (R00904, EC 1.2.1.3). Catalysed by aldehyde dehydrogenase (NAD+): BSY17_2019, BSY17_3508, BSY17_3720, BSY17_3722, BSY17_3744, BSY17_3876, BSY17_925.
Pantetheine 4'-phosphate <=> Dephospho-CoA. Dephospho-CoA + H2O <=> Pantetheine 4'-phosphate + AMP (R03036, EC 3.6.1.9). Catalysed by nucleoside triphosphate diphosphatase: BSY17_3004.
CoA + Apo-[acyl-carrier protein] => Acyl-carrier protein + Adenosine 3',5'-bisphosphate. CoA + Apo-[acyl-carrier protein] <=> Adenosine 3',5'-bisphosphate + Acyl-carrier protein (R01625, EC 2.7.8.7). Catalysed by holo-[acyl-carrier protein] synthase: acpS (BSY17_1629).
Pyruvate => (S)-2-Acetolactate. (S)-2-Acetolactate + CO2 <=> 2 Pyruvate (R00226, EC 2.2.1.6). Catalysed by acetolactate synthase I/II/III large subunit: ilvB (BSY17_2593), BSY17_3719; acetolactate synthase I/III small subunit: ilvN (BSY17_2591).
(S)-2-Acetolactate => (R)-2,3-Dihydroxy-3-methylbutanoate. (R)-2,3-Dihydroxy-3-methylbutanoate + NADP+ <=> (S)-2-Acetolactate + NADPH + H+ (R04439, EC 1.1.1.86). Catalysed by ketol-acid reductoisomerase: ilvC (BSY17_2590).
(R)-2,3-Dihydroxy-3-methylbutanoate => 3-Methyl-2-oxobutanoic acid. (R)-2,3-Dihydroxy-3-methylbutanoate <=> 3-Methyl-2-oxobutanoic acid + H2O (R04441, EC 4.2.1.9). Catalysed by dihydroxy-acid dehydratase: ilvD (BSY17_3817).
Pantetheine => Pantetheine 4'-phosphate. ATP + Pantetheine <=> ADP + Pantetheine 4'-phosphate (R02971, EC 2.7.1.33). Catalysed by type III pantothenate kinase: coaX.
N-((R)-Pantothenoyl)-L-cysteine => (R)-4'-Phosphopantothenoyl-L-cysteine. ATP + N-((R)-Pantothenoyl)-L-cysteine <=> ADP + (R)-4'-Phosphopantothenoyl-L-cysteine (R04391, EC 2.7.1.33). Catalysed by type III pantothenate kinase: coaX.

Modules complete in this genome:
Valine/isoleucine biosynthesis, pyruvate => valine / 2-oxobutanoate => isoleucine (M00019)
Coenzyme A biosynthesis, pantothenate => CoA (M00120)
